Thiobacillus denitrificans ATCC 25259 (ModelSEED/ProjectNotebooks): D-Glutamine and D-glutamate metabolism
Organism: Thiobacillus denitrificans ATCC 25259
3 reactions and 3 genes.
The model file names no subsystems; reactions are grouped by the subsystem or pathway that their identifiers have in BiGG, VMH, KEGG or MetaCyc, so a group may be only a fragment of its pathway.

reaction | equation | compartment | EC | gene rule | PMID
L-Glutamate racemase | L-Glutamate ⇌ D-Glutamate | cytosol | 5.1.1.3 | peg_1522 | -
UDP-N-acetylmuramoyl-L-alanine:D-glutamate ligase(ADP-forming) | UDP-N-acetylmuramoyl-L-alanine + D-Glutamate + ATP → UDP-N-acetylmuramoyl-L-alanyl-D-glutamate + Phosphate + ADP + H+ | cytosol | 6.3.2.9 | peg_1061 | -
UDP-N-acetylmuramate:L-alanine ligase (ADP-forming) | L-Alanine + ATP + UDP-MurNAc → Phosphate + UDP-N-acetylmuramoyl-L-alanine + ADP + H+ | cytosol | 6.3.2.8 | peg_1064 | -

Genes: peg_1522, peg_1064, peg_1061